Path2Models BMID000000141729: Pentose and glucuronate interconversions
Organism: Lactobacillus sanfranciscensis (strain TMW 1.1304)
2 reactions and 6 genes.
The model assigns no subsystems; reactions are grouped by the KEGG pathway of their KEGG reaction, so a group may be only a fragment of its pathway. Arrows are two-way because the pipeline did not curate directions.

1. D-Ribulose-5-phosphate 3-epimerase (MNXR4653_i), EC 5.1.3.1
   D-xylulose 5-phosphate(2-) <=> D-ribulose 5-phosphate(2-)  (intracellular)
   Genes: LSA_06700 or MetaCyc_GIWZ_702_MONOMER

2. UTP:alpha-D-glucose-1-phosphate uridylyltransferase (MNXR37123_i), EC 2.7.7.9
   H(+) + diphosphate(3-) + UDP-D-glucose(2-) <=> H(+) + UTP (3-) + alpha-D-glucose 1-phosphate(2-)  (intracellular)
   Genes: LSA_05150 or LSA_12760 or MetaCyc_GIWZ_544_MONOMER or MetaCyc_GIWZ_1355_MONOMER